AGORA2 Pseudomonas aeruginosa DQ8: Cholesterol metabolism
Organism: Pseudomonas aeruginosa DQ8
4 reactions and 4 genes.
Reactions are grouped by the subsystem they have in other AGORA2 strains.

- Dimethylallyl diphosphate + Isopentenyl diphosphate → Geranyl diphosphate + Diphosphate in the cytoplasm. Dimethylallyltranstransferase (EC 2.5.1.1), encoded by unknown genes and B350_RS0104235 and unknown gene.
- Geranyl diphosphate + Isopentenyl diphosphate → Farnesyl diphosphate + Diphosphate in the cytoplasm. Geranyltranstransferase (EC 2.5.1.10), encoded by (unknown gene and B350_RS0104235 and unknown genes or B350_RS0104235.
- Farnesyl diphosphate + Isopentenyl diphosphate → Diphosphate + trans,trans,cis-Geranylgeranyl diphosphate in the cytoplasm. Farnesyltranstransferase (Trans, Trans, Cis-Geranylgeranyl Diphosphate-Generating) (EC 2.5.1.-), encoded by B350_RS0128850.
- lanosterol → (S)-2,3-epoxysqualene in the cytoplasm. (S)-2,3-epoxysqualene synthase (EC 5.4.99.7), encoded by B350_RS0108315 or WP_016852832.1.

Genes: B350_RS0104235, B350_RS0128850, B350_RS0108315, WP_016852832.1